Nicotinate and nicotinamide metabolism in an organism or community that the file does not name
Subsystem of M_xanthus_model_V5_5 (BondonMickael/M_xanthus-E_coli-Predation), a genome-scale metabolic model of an organism or community that the file does not name. It holds 18 reactions and 28 genes.
The model file names no subsystems; reactions are grouped by the subsystem or pathway that their identifiers have in BiGG, VMH, KEGG or MetaCyc, so a group may be only a fragment of its pathway.

- H2O + NAD -> AMP + 2 H+ + Nicotinamide ribonucleotide in the cytosol. NAD+ phosphohydrolase (EC 3.6.1.22, 3.6.1.9), encoded by MXAN_0479. Rhea 11801, 11803; KEGG R00103; MetaNetX MNXR101861.
- H2O + Nicotinamide ribonucleotide -> Phosphate + N-Ribosylnicotinamide in the cytosol. Nicotinamide ribonucleotide phosphohydrolase (EC 3.1.3.5), encoded by (MXAN_4313 and MXAN_5140 and MXAN_2236 and MXAN_6266 and MXAN_5361 and MXAN_4364 and MXAN_5325 and MXAN_2470 and MXAN_2661) or MXAN_4450. Rhea 30818, 30816; KEGG R02323; MetaNetX MNXR101970.
- Phosphate + N-Ribosylnicotinamide <-> H+ + Nicotinamide + Ribose 1-phosphate in the cytosol. N-Ribosylnicotinamide:orthophosphate ribosyltransferase (EC 2.4.2.1), encoded by MXAN_2306. KEGG R02294; MetaNetX MNXR103048.
- H2O + Nicotinamide -> Niacin + NH3 in the cytosol. Nicotinamide amidohydrolase (EC 3.5.1.4, 3.5.1.19), encoded by MXAN_7189 and MXAN_5574. Rhea 14546, 14548; KEGG R01268; MetaNetX MNXR101977.
- ATP + H2O + Niacin + PRPP -> ADP + H+ + Nicotinate ribonucleotide + Phosphate + PPi in the cytosol. nicotinic acid mononucleotide pyrophosphorylase (EC 6.3.4.21, 2.4.2.11), encoded by MXAN_7166 and MXAN_5575. Rhea 13395, 36164; KEGG R01724.
- H2O + Nicotinate ribonucleotide -> Nicotinate D-ribonucleoside + Phosphate in the cytosol. Nicotinate D-ribonucleotide phosphohydrolase (EC 3.1.3.5), encoded by (MXAN_4313 and MXAN_5140 and MXAN_2236 and MXAN_6266 and MXAN_5361 and MXAN_4364 and MXAN_5325 and MXAN_2470 and MXAN_2661) or MXAN_4450 or (MXAN_5759 and MXAN_6322). Rhea 30938; KEGG R03346; MetaNetX MNXR102027.
- Nicotinate D-ribonucleoside + Phosphate <-> H+ + Niacin + Ribose 1-phosphate in the cytosol. Nicotinate D-ribonucleoside:orthophosphate ribosyltransferase (EC 2.4.2.1), encoded by MXAN_2306. KEGG R02295; MetaNetX MNXR102011.
- Nicotinate ribonucleotide + PPi <-> Niacin + PRPP in the cytosol. Nicotinate D-ribonucleotide:diphosphate phosphoribosyltransferase [c] (EC 2.4.2.11), encoded by MXAN_7166 and MXAN_5575. Rhea 36166, 13396; KEGG R01724; MetaNetX MNXR101910, MNXR101909.
- H+ + PRPP + Quinolinate -> CO2 + Nicotinate ribonucleotide + PPi in the cytosol. Nicotinate-nucleotide:pyrophosphate phosphoribosyltransferase (carboxylating) [c] (EC 2.4.2.19), encoded by MXAN_4459. Rhea 12735, 12736; KEGG R03348; MetaNetX MNXR101980.
- H2O + Nicotinamide ribonucleotide <-> NH3 + Nicotinate ribonucleotide in the cytosol. Nicotinamide-D-ribonucleotide amidohydrolase (EC 3.5.1.42), encoded by MXAN_7138 and MXAN_1438. Rhea 12403, 12401; KEGG R02322; MetaNetX MNXR101969.
- ATP + H+ + Nicotinate ribonucleotide <-> Deamido-NAD + PPi in the cytosol. ATP:nicotinamide-nucleotide adenylyltransferase (EC 2.7.7.18, 2.7.7.1), encoded by MXAN_4185. Rhea 22861, 22863; KEGG R03005; MetaNetX MNXR101978.
- ATP + Deamido-NAD + L-Glutamine + H2O -> AMP + L-Glutamate + H+ + NAD + PPi in the cytosol. Deamido-NAD+:L-glutamine amido-ligase (AMP-forming) (EC 6.3.5.1), encoded by MXAN_6851. Rhea 24385, 24387; KEGG R00257; MetaNetX MNXR97678.
- ATP + Deamido-NAD + NH3 -> AMP + H+ + NAD + PPi in the cytosol. deamido-NAD+:ammonia ligase (AMP-forming) [c] (EC 6.3.1.5, 6.3.5.1), encoded by MXAN_6851. Rhea 21189, 21191; KEGG R00189; MetaNetX MNXR101897.
- ATP + H+ + Nicotinamide ribonucleotide -> NAD + PPi in the cytosol. ATP:nicotinamide-nucleotide adenylyltransferase (EC 2.7.7.18, 2.7.7.1), encoded by MXAN_4185. Rhea 21363, 21361; KEGG R00137; MetaNetX MNXR95841.
- NAD + NADPH -> NADH + NADP in the cytosol. NADPH:NAD+ oxidoreductase (B-specific) (EC 1.6.1.3, 1.6.1.1, 1.6.1.2), encoded by MXAN_2411. Rhea 11693; KEGG R00112; MetaNetX MNXR101898.
- ATP + NAD -> ADP + H+ + NADP in the cytosol. ATP:NAD+ 2'-phosphotransferase (EC 2.7.1.23), encoded by MXAN_5363 and MXAN_6541. Rhea 18630, 18632; KEGG R00104; MetaNetX MNXR101882.
- L-Aspartate + O2 -> H2O2 + H+ + Iminoaspartate in the cytosol. L-aspartate:oxygen oxidoreductase [c] (EC 1.4.3.16), encoded by MXAN_4629. Rhea 25877, 25879; KEGG R00481; MetaNetX MNXR96094.
- Glycerone-phosphate + Iminoaspartate -> 2 H2O + Phosphate + Quinolinate in the cytosol. glycerone phosphate:iminosuccinate alkyltransferase (cyclizing) [c] (EC 2.5.1.72), encoded by MXAN_2603. Rhea 25889, 25891; KEGG R04292; MetaNetX MNXR103400.